Cardiolipin Biosynthesis CL(14:0/18:3(9Z,12Z,15Z)/20:4(5Z,8Z,11Z,14Z)/20:4(5Z,8Z,11Z,14Z)) (SMP0096912, PW097935)

Organism: Drosophila melanogaster
Category: Metabolic

Steps
1. NADH + Dihydroxyacetone phosphate + Hydrogen Ion => NAD + Glycerol 3-phosphate; catalysed by Glycerol-3-phosphate dehydrogenase [NAD(+)], cytoplasmic (Gpdh)
2. Tetradecanoyl-CoA + Glycerol 3-phosphate => Coenzyme A + LPA(14:0/0:0); catalysed by BcDNA.GH07066 (mino)
3. alpha-Linolenoyl-CoA + LPA(14:0/0:0) => Coenzyme A + PA(14:0/18:3(9Z,12Z,15Z)); catalysed by 1-acyl-sn-glycerol-3-phosphate acyltransferase (Agpat1)
4. Transport: PA(14:0/18:3(9Z,12Z,15Z)) [Mitochondrial Outer Membrane] => PA(14:0/18:3(9Z,12Z,15Z)) [Mitochondrial Inner Membrane]
5. Cytidine triphosphate + PA(14:0/18:3(9Z,12Z,15Z)) => CDP-DG(14:0/18:3(9Z,12Z,15Z)) + Pyrophosphate; catalysed by Phosphatidate cytidylyltransferase (CdsA-RA); EC 2.7.7.41
6. CDP-DG(14:0/18:3(9Z,12Z,15Z)) + Glycerol 3-phosphate => Cytidine monophosphate + PGP(14:0/18:3(9Z,12Z,15Z)); catalysed by CDP-diacylglycerol--glycerol-3-phosphate 3-phosphatidyltransferase (PL D); EC 2.7.8.5
7. Water + PGP(14:0/18:3(9Z,12Z,15Z)) => PG(14:0/18:3(9Z,12Z,15Z)) + Phosphate; catalysed by Phosphatidylglycerophosphatase and protein-tyrosine phosphatase 1 (PTPMT1)
8. PG(14:0/18:3(9Z,12Z,15Z)) + CDP-DG(20:4(5Z,8Z,11Z,14Z)/20:4(5Z,8Z,11Z,14Z)) => Cytidine monophosphate + CL(14:0/18:3(9Z,12Z,15Z)/20:4(5Z,8Z,11Z,14Z)/20:4(5Z,8Z,11Z,14Z)); catalysed by Probable cardiolipin synthase (CMP-forming) (CLS)

Linked pathways
Glycolysis via Dihydroxyacetone phosphate

Proteins
Phosphatidate cytidylyltransferase (CdsA-RA, B6IDT4); BcDNA.GH07066 (mino, Q9Y137); 1-acyl-sn-glycerol-3-phosphate acyltransferase (Agpat1, Q9VYJ4); Glycerol-3-phosphate dehydrogenase [NAD(+)], cytoplasmic (Gpdh, Q9VML0); CDP-diacylglycerol--glycerol-3-phosphate 3-phosphatidyltransferase (PL D, Q9VE36); Phosphatidylglycerophosphatase and protein-tyrosine phosphatase 1 (PTPMT1, Q9VCI6); Probable cardiolipin synthase (CMP-forming) (CLS, Q9VBN4)

Metabolites
CDP-DG(14:0/18:3(9Z,12Z,15Z)); CDP-DG(20:4(5Z,8Z,11Z,14Z)/20:4(5Z,8Z,11Z,14Z)); CL(14:0/18:3(9Z,12Z,15Z)/20:4(5Z,8Z,11Z,14Z)/20:4(5Z,8Z,11Z,14Z)); Coenzyme A; Cytidine monophosphate; Cytidine triphosphate; Dihydroxyacetone phosphate; Glycerol 3-phosphate; Hydrogen Ion; LPA(14:0/0:0); NAD; NADH; PA(14:0/18:3(9Z,12Z,15Z)); PG(14:0/18:3(9Z,12Z,15Z)); PGP(14:0/18:3(9Z,12Z,15Z)); Phosphate; Pyrophosphate; Tetradecanoyl-CoA; Water; alpha-Linolenoyl-CoA

Summary
Cardiolipin (CL) is an important component of the inner mitochondrial membrane where it constitutes about 20% of the total lipid composition. It is essential for the optimal function of numerous enzymes that are involved in mitochondrial energy metabolism (Wikipedia). Cardiolipin biosynthesis occurs mainly in the mitochondria, but there also exists an alternative synthesis route for CDP-diacylglycerol that takes place in the endoplasmic reticulum. This second route may supplement this pathway. All membrane-localized enzymes are coloured dark green in the image. First, dihydroxyacetone phosphate (or glycerone phosphate) from glycolysis is used by the cytosolic enzyme glycerol-3-phosphate dehydrogenase [NAD(+)] to synthesize sn-glycerol 3-phosphate. Second, the mitochondrial outer membrane enzyme glycerol-3-phosphate acyltransferase esterifies an acyl-group to the sn-1 position of sn-glycerol 3-phosphate to form 1-acyl-sn-glycerol 3-phosphate (lysophosphatidic acid or LPA). Third, the enzyme 1-acyl-sn-glycerol-3-phosphate acyltransferase converts LPA into phosphatidic acid (PA or 1,2-diacyl-sn-glycerol 3-phosphate) by esterifying an acyl-group to the sn-2 position of the glycerol backbone. PA is then transferred to the inner mitochondrial membrane to continue cardiolipin synthesis. Fourth, magnesium-dependent phosphatidate cytidylyltransferase catalyzes the conversion of PA into CDP-diacylglycerol. Fifth, CDP-diacylglycerol--glycerol-3-phosphate 3-phosphatidyltransferase synthesizes phosphatidylglycerophosphate (PGP). Sixth, phosphatidylglycerophosphatase and protein-tyrosine phosphatase dephosphorylates PGP to form phosphatidylglycerol (PG). Last, cardiolipin synthase catalyzes the synthesis of cardiolipin by transferring a phosphatidyl group from a second CDP-diacylglycerol to PG. It requires a divalent metal cation cofactor.

References
PMID 21676256, PMID 22409430